reduced_model_ZeLa_P4_Bio144 (LewisLabUCSD/iCHO3K): PURINE METABOLISM
Organism: an organism or community that the file does not name
36 reactions and 31 genes.

reaction | equation | compartment | EC | gene rule | PMID
ATP/AMP transport, peroxisomal | atp c10h12n5o13p3 [cytosol] + amp c10h12n5o7p [peroxisome] <=> amp c10h12n5o7p [cytosol] + atp c10h12n5o13p3 [peroxisome] | several | - | Slc25a17 | -
Adenosine 5-monophosphate phosphohydrolase (mitochondrial) | h2o + amp c10h12n5o7p => phosphate + adenosine | mitochondrion | 3.1.3.5 | Nt5c2 or Nt5c1a or Nt5c3a or Nt5c or Nt5e or Nt5c1b or Nt5m | -
2',3'-Cyclic AMP 3'-nucleotidohydrolase (lysosomal) | h2o + 2',3'-Cyclic AMP => H+ + 3'-amp(2-) | lysosome | - | Cnp | -
3'-nucleotidase (AMP), lysosome | h2o + 3'-amp(2-) => phosphate + adenosine | lysosome | 3.1.3.6 | Acp2 or Acp3 or Acp6 or Acp5 or Acp4 | -
Adenosine deaminase | H+ + h2o + adenosine => ammonium + inosine | cytosol | 3.5.4.4 | Ada | -
purine-nucleoside phosphorylase (Inosine) | phosphate + inosine <=> alpha-d-ribose 1-phosphate + hypoxanthine | cytosol | 2.4.2.1, 2.4.2.15 | Pnp | -
purine-nucleoside phosphorylase (Deoxyinosine) | phosphate + deoxyinosine <=> 2-deoxy-d-ribose 1-phosphate + hypoxanthine | cytosol | 2.4.2.1, 2.4.2.4 | Pnp | -
purine-nucleoside phosphorylase (Deoxyadenosine) | phosphate + deoxyadenosine <=> adenine + 2-deoxy-d-ribose 1-phosphate | cytosol | 2.4.2.1 | Pnp | -
purine-nucleoside phosphorylase (Deoxyguanosine) | phosphate + deoxyguanosine <=> 2-deoxy-d-ribose 1-phosphate + guanine | cytosol | 2.4.2.1, 2.4.2.4 | Pnp | -
purine-nucleoside phosphorylase (Guanosine) | phosphate + guanosine <=> alpha-d-ribose 1-phosphate + guanine | cytosol | 2.4.2.1, 2.4.2.15 | Pnp | -
xanthine oxidase (hypoxanthine) | h2o + o2 + hypoxanthine => hydrogen peroxide + xanthine | cytosol | 1.17.3.2 | Xdh | -
xanthine dehydrogenase | h2o + NAD+ + xanthine => H+ + NADH + urate c5h4n4o3 | cytosol | 1.17.1.4 | Xdh | -
RE2888 | hydrogen peroxide + urate c5h4n4o3 <=> urea ch4n2o + alloxan | cytosol | - | Tpo or Prdx6 | -
xanthine  oxidase | h2o + o2 + xanthine => hydrogen peroxide + urate c5h4n4o3 | cytosol | 1.17.3.2 | Xdh | -
Adenosine deaminase, extracellular | H+ + h2o + adenosine => ammonium + inosine | extracellular space | 3.5.4.4 | Ada | -
glutamine phosphoribosyldiphosphate amidotransferase | h2o + l-glutamine + 5-phospho-alpha-d-ribose 1-diphosphate => diphosphate + l-glutamate(1-) + 5-phospho-beta-d-ribosylamine | cytosol | 2.4.2.14 | Ppat | -
phosphoribosylglycinamide synthase | atp c10h12n5o13p3 + glycine + 5-phospho-beta-d-ribosylamine => H+ + phosphate + adp c10h12n5o10p2 + n1-(5-phospho-d-ribosyl)glycinamide | cytosol | 6.3.4.13 | Gart | -
phosphoribosylglycinamide formyltransferase | 10-formyltetrahydrofolate + n1-(5-phospho-d-ribosyl)glycinamide => H+ + 5,6,7,8-tetrahydrofolate + n2-formyl-n1-(5-phospho-d-ribosyl)glycinamide | cytosol | 2.1.2.2 | Gart | -
phosphoribosylformylglycinamidine synthase | atp c10h12n5o13p3 + h2o + l-glutamine + n2-formyl-n1-(5-phospho-d-ribosyl)glycinamide => H+ + l-glutamate(1-) + phosphate + adp c10h12n5o10p2 + 2-(formamido)-n1-(5-phospho-d-ribosyl)acetamidine | cytosol | 6.3.5.3 | Pfas | -
2-(Formamido)-N1-(5-phosphoribosyl)acetamidine cyclo-ligase (ADP-forming) Purine metabolism EC:6.3.3.1 | atp c10h12n5o13p3 + 2-(formamido)-n1-(5-phospho-d-ribosyl)acetamidine => 2 H+ + phosphate + adp c10h12n5o10p2 + 5-amino-1-(5-phospho-d-ribosyl)imidazole | cytosol | 6.3.3.1 | Gart | -
phosphoribosylaminoimidazole carboxylase | co2 + 5-amino-1-(5-phospho-d-ribosyl)imidazole <=> H+ + 5-amino-1-(5-phospho-d-ribosyl)imidazole-4-carboxylate | cytosol | 4.1.1.21 | Paics | -
phosphoribosylaminoimidazolesuccinocarboxamide synthase | l-aspartate(1-) + atp c10h12n5o13p3 + 5-amino-1-(5-phospho-d-ribosyl)imidazole-4-carboxylate <=> H+ + phosphate + adp c10h12n5o10p2 + (s)-2-[5-amino-1-(5-phospho-d-ribosyl)imidazole-4-carboxamido]succinate | cytosol | - | Paics | -
adenylosuccinate lyase | (s)-2-[5-amino-1-(5-phospho-d-ribosyl)imidazole-4-carboxamido]succinate => fumarate + 5-amino-1-(5-phospho-d-ribosyl)imidazole-4-carboxamide | cytosol | - | Adsl | -
phosphoribosylaminoimidazolecarboxamide formyltransferase | 5-amino-1-(5-phospho-d-ribosyl)imidazole-4-carboxamide + 10-formyltetrahydrofolate <=> 5,6,7,8-tetrahydrofolate + 5-formamido-1-(5-phospho-d-ribosyl)imidazole-4-carboxamide | cytosol | 2.1.2.3 | Atic | -
IMP cyclohydrolase | 5-formamido-1-(5-phospho-d-ribosyl)imidazole-4-carboxamide => h2o + imp c10h11n4o8p | cytosol | 2.1.2.3, 3.5.4.10 | Atic | -
5'-nucleotidase (IMP) | h2o + imp c10h11n4o8p => phosphate + inosine | cytosol | 3.1.3.5, 3.1.3.99 | Nt5c2 or Nt5c1b or Nt5c1a or Nt5c3a or Nt5e | -
5'-nucleotidase (dAMP), lysosome | h2o + damp(2-) => phosphate + 2-deoxyadenosine | lysosome | 3.1.3.5, 3.1.3.89 | Acp2 or Acp3 or Acp6 or Acp5 | -
5'-nucleotidase (AMP), lysosome | h2o + amp c10h12n5o7p => phosphate + adenosine | lysosome | 3.1.3.5 | Acp2 or Acp3 or Acp6 or Acp5 | -
5'-nucleotidase (dGMP), lysosomal | h2o + DGMP => phosphate + deoxyguanosine | lysosome | 3.1.3.5, 3.1.3.89 | Acp2 or Acp3 or Acp6 or Acp5 | -
5'-nucleotidase (GMP), lysosome | h2o + gmp c10h12n5o8p => phosphate + guanosine | lysosome | 3.1.3.5 | Acp2 or Acp3 or Acp6 or Acp5 | -
Pyrophosphate phosphohydrolase EC:3.6.1.1 | h2o + diphosphate => H+ + 2 phosphate | peroxisome | 3.6.1.1 | Ppa1 or Lhpp or LOC100756805 | -
AMP:pyrophosphate phosphoribosyltransferase Purine metabolism EC:2.4.2.7 | diphosphate + amp c10h12n5o7p <=> adenine + 5-phospho-alpha-d-ribose 1-diphosphate | extracellular space | 2.4.2.7, 2.4.2.8 | Hprt1 and Aprt | -
Guanosine 5-triphosphate pyrophosphohydrolase Purine metabolism EC:3.6.1.19 | h2o + gtp c10h12n5o14p3 => H+ + diphosphate + gmp c10h12n5o8p | cytosol | - | Itpa | -
xanthine oxidase | h2o + o2 + hypoxanthine => hydrogen peroxide + xanthine | peroxisome | 1.17.3.2 | Xdh | -
xanthine dehydrogenase, peroxisomal | h2o + NAD+ + xanthine => H+ + NADH + urate c5h4n4o3 | peroxisome | 1.17.1.4 | Xdh | -
xanthine oxidase,peroxisomal | h2o + o2 + xanthine => hydrogen peroxide + urate c5h4n4o3 | peroxisome | 1.17.3.2 | Xdh | -